One subsystem of Enterobacter-Hormaechei (paromita98/RECONSTRUCTION-OF-GENOME-SCALE-METABOLIC-MODEL), a genome-scale metabolic model of Enterobacter hormaechei: 4 reactions and 9 genes.

1. 4-Hydroxymuconic-semialdehyde:NAD+ oxidoreductase, EC 1.2.1.61
   H2O + NAD + 4-Hydroxymuconic semialdehyde → 2 H+ + NADH + Maleylacetate  (cytosol)
   Genes: NZ_CP035385_1_1187028_1185559 or NZ_CP035385_1_2208877_2210373 or NZ_CP035385_1_2261596_2263035 or NZ_CP035385_1_2487326_2485905 or NZ_CP035385_1_3870163_3868730 or NZ_CP035385_1_4301117_4299681 or NZ_CP035385_1_4646031_4644496 or NZ_CP035385_1_571704_573062 or NZ_CP035385_1_590638_589175

2. 3-oxoadipate:NAD+ oxidoreductase, EC 1.3.1.32
   H+ + NADH + Maleylacetate → NAD + 3-Oxoadipate  (cytosol)

3. 3-oxoadipate:NADP+ oxidoreductase, EC 1.3.1.32
   H+ + NADPH + Maleylacetate → NADP + 3-Oxoadipate  (cytosol)

4. maleylacetate reductase, EC 1.3.1.32
   H+ + NADH + 5-Methylmaleylacetate → NAD + 2-Methyl-3-oxoadipate  (cytosol)

Subsystem: 4-hydroxyacetophenone degradation